Generated by homology with MetaCyc database (JunGeng/Microbiota-D3): TCA cycle V (2-oxoglutarate:ferredoxin oxidoreductase)
Organism: Streptococcus sp. C150
3 reactions and 2 genes.

- acetyl-CoA + oxaloacetate + H2O => citrate + CoA + H+ in the system. citrate synthase (EC 2.3.3.16, 2.3.3.1), encoded by WP_008534297.1.
- citrate <=> cis-aconitate + H2O in the system. citrate hydro-lyase;citrate dehydratase;citrate hydro-lyase (cis-aconitate-forming);aconitase;aconitate hydratase;Cytoplasmic aconitate hydratase, encoded by WP_008534296.1.
- cis-aconitate + H2O <=> D-threo-isocitrate in the system. D-threo-isocitrate hydro-lyase (cis-aconitate-forming);aconitate hydratase;aconitase, encoded by WP_008534296.1.